AGORA2 Bifidobacterium longum E18: Valine, leucine, and isoleucine metabolism
Organism: Bifidobacterium longum E18
24 reactions and 13 genes.

1. (R)-2,3-Dihydroxy-3-methylpentanoate:NADP+ oxidoreductase, EC 1.1.1.86
   (R)-2,3-Dihydroxy-3-methylpentanoate + Nicotinamide adenine dinucleotide phosphate ⇌ (R)-3-Hydroxy-3-methyl-2-oxopentanoate + proton + Nicotinamide adenine dinucleotide phosphate - reduced  (cytosol)
   Genes: 1322347.3.peg.112 or 1322347.3.peg.114
   MetaNetX MNXR83171

2. (S)-2-Aceto-2-hydroxybutanoate isomerase, EC 1.1.1.86, 5.4.99.3
   (S)-2-Aceto-2-hydroxybutanoate ⇌ (R)-3-Hydroxy-3-methyl-2-oxopentanoate  (cytosol)
   Genes: 1322347.3.peg.112 or 1322347.3.peg.114
   MetaNetX MNXR76597

3. dihydroxy-acid dehydratase (2,3-dihydroxy-3-methylbutanoate), EC 4.2.1.9
   (R)-2,3-Dihydroxy-3-methylbutanoate → 3-methyl-2-oxobutanoate + Water  (cytosol)
   Genes: 1322347.3.peg.1533
   MetaNetX MNXR68691

4. 3-methyl-2-oxobutanoate synthase, EC 2.3.3.13, 4.1.3.12
   3-Carboxy-3-hydroxy-4-methylpentanoate + Coenzyme A + proton ⇌ 3-methyl-2-oxobutanoate + Acetyl-CoA + Water  (cytosol)
   Genes: 1322347.3.peg.153
   MetaNetX MNXR3135

5. Valine Transaminase, EC 2.6.1.42, 2.6.1.6
   2-Oxoglutarate + L-valine ⇌ 3-methyl-2-oxobutanoate + L-glutamate  (cytosol)
   Genes: 1322347.3.peg.836
   KEGG R01214; MetaNetX MNXR96230

6. Valine-pyruvate aminotransferase, reversible, EC 2.6.1.66
   Pyruvate + L-valine ⇌ 3-methyl-2-oxobutanoate + L-alanine  (cytosol)
   Genes: 1322347.3.peg.1580
   MetaNetX MNXR5342

7. Isoleucine Transaminase, EC 2.6.1.42
   2-Oxoglutarate + L-isoleucine ⇌ 3-methyl-2-oxopentanoate + L-glutamate  (cytosol)
   Genes: 1322347.3.peg.836
   Rhea 24804; KEGG R02199; MetaNetX MNXR96228

8. 2-oxoisovalerate dehydrogenase (acylating; 3-methyl-2-oxopentanoate), EC 1.2.1.25
   3-methyl-2-oxopentanoate + Coenzyme A + Nicotinamide adenine dinucleotide → 2-methylbutanoyl-CoA(4-) + Carbon dioxide + Nicotinamide adenine dinucleotide - reduced  (cytosol)
   MetaNetX MNXR79602

9. Leucine Transaminase, EC 2.6.1.42, 2.6.1.6, 2.6.1.67
   2-Oxoglutarate + L-leucine ⇌ 4-methyl-2-oxopentanoate + L-glutamate  (cytosol)
   Genes: 565040.3.peg.828
   Rhea 18324; KEGG R01090; MetaNetX MNXR96229

10. 2-oxoisovalerate dehydrogenase (acylating; 4-methyl-2-oxopentaoate), EC 1.2.1.25
   4-methyl-2-oxopentanoate + Coenzyme A + Nicotinamide adenine dinucleotide ⇌ Carbon dioxide + Isovaleryl-CoA + Nicotinamide adenine dinucleotide - reduced  (cytosol)
   MetaNetX MNXR3955

11. Alpha-ketovalerate biosynthesis
   2-Oxobutanoate + Acetyl-CoA + Water + Nicotinamide adenine dinucleotide → alpha-Ketovalerate + Carbon dioxide + Coenzyme A + proton + Nicotinamide adenine dinucleotide - reduced  (cytosol)

12. L-norvaline biosynthesis
   alpha-Ketovalerate + Nicotinamide adenine dinucleotide - reduced + Ammonium → Water + Nicotinamide adenine dinucleotide + L-Norvaline  (cytosol)

13. L-norvaline decarboxylase
   proton + L-Norvaline → n-butylamine + Carbon dioxide  (cytosol)

14. Dihydroxy-acid dehydratase (2,3-dihydroxy-3-methylpentanoate), EC 4.2.1.9
   (R)-2,3-Dihydroxy-3-methylpentanoate → 3-methyl-2-oxopentanoate + Water  (cytosol)
   Genes: 1322347.3.peg.1533
   MetaNetX MNXR79704

15. 3 hydroxyisobutyrate dehydrogenase, EC 1.1.1.31
   3-hydroxy-2-methylpropanoate + Nicotinamide adenine dinucleotide → 2-methyl-3-oxopropanoate + proton + Nicotinamide adenine dinucleotide - reduced  (cytosol)
   Genes: 1322347.3.peg.1442
   MetaNetX MNXR2960

16. 3-isopropylmalate dehydrogenase (EC 1.1.1.85)
   3-Carboxy-2-hydroxy-4-methylpentanoate + Nicotinamide adenine dinucleotide ⇌ 3-Carboxy-4-methyl-2-oxopentanoate + proton + Nicotinamide adenine dinucleotide - reduced  (cytosol)
   Genes: 1322347.3.peg.414
   MetaNetX MNXR3132

17. 3-isopropylmalate dehydratase, EC 4.2.1.33
   3-Carboxy-2-hydroxy-4-methylpentanoate ⇌ 2-Isopropylmaleate + Water  (cytosol)
   Genes: 1322347.3.peg.1967 or 1322347.3.peg.1966
   MetaNetX MNXR3134

18. 2-isopropylmalate hydratase, EC 4.2.1.33
   2-Isopropylmaleate + Water ⇌ 3-Carboxy-3-hydroxy-4-methylpentanoate  (cytosol)
   Genes: 1322347.3.peg.1966 and 1322347.3.peg.1967
   MetaNetX MNXR3133

19. ketol-acid reductoisomerase (2,3-dihydroxy-3-methylbutanoate), EC 1.1.1.86
   (R)-2,3-Dihydroxy-3-methylbutanoate + Nicotinamide adenine dinucleotide phosphate ⇌ (S)-2-Acetolactate + proton + Nicotinamide adenine dinucleotide phosphate - reduced  (cytosol)
   Genes: 1322347.3.peg.112 or 1322347.3.peg.114
   MetaNetX MNXR69294

20. 2-Acetolactate pyruvate-lyase (carboxylating), EC 2.2.1.6
   (S)-2-Acetolactate + Thiamine diphosphate ⇌ Hydroxy ethyl Thiamin diphosphate + Pyruvate  (cytosol)
   Genes: 1322347.3.peg.325 and 1322347.3.peg.324
   MetaNetX MNXR70454

21. (S)-2-Aceto-2-hydroxybutanoate pyruvate-lyase (carboxylating), EC 2.2.1.6
   2-Oxobutanoate + Hydroxy ethyl Thiamin diphosphate ⇌ (S)-2-Aceto-2-hydroxybutanoate + Thiamine diphosphate  (cytosol)
   Genes: 1322347.3.peg.325 and 1322347.3.peg.324
   MetaNetX MNXR79679

22. pyruvatethiamin diphosphate acetaldehydetransferase, EC 2.2.1.6
   proton + Pyruvate + Thiamine diphosphate → Carbon dioxide + Hydroxy ethyl Thiamin diphosphate  (cytosol)
   Genes: 1322347.3.peg.325 and 1322347.3.peg.324
   MetaNetX MNXR73600

23. (S)-2-Acetolactate isomerase, EC 5.4.99.3, 1.1.1.86
   (S)-2-Acetolactate ⇌ 2-Oxo-3-hydroxyisovalerate  (cytosol)
   Genes: 1322347.3.peg.112 or 1322347.3.peg.114
   MetaNetX MNXR74397

24. ketol-acid reductoisomerase (2,3-dihydroxy-3-methylbutanoate), EC 1.1.1.86
   (R)-2,3-Dihydroxy-3-methylbutanoate + Nicotinamide adenine dinucleotide phosphate ⇌ 2-Oxo-3-hydroxyisovalerate + proton + Nicotinamide adenine dinucleotide phosphate - reduced  (cytosol)
   Genes: 1322347.3.peg.112 or 1322347.3.peg.114
   MetaNetX MNXR74267

Genes: 1322347.3.peg.112, 1322347.3.peg.114, 1322347.3.peg.153, 1322347.3.peg.325, 1322347.3.peg.324, 1322347.3.peg.1533, 1322347.3.peg.1442, 1322347.3.peg.836, 1322347.3.peg.414, 1322347.3.peg.1967, 1322347.3.peg.1966, 565040.3.peg.828, 1322347.3.peg.1580